Organism: Saccharomyces cerevisiae S288C
Source: YMDB

Reactions of these enzymes among the pathway's metabolites
1. PA(14:1(11Z)/15:0) + Hydrogen Ion + Cytidine triphosphate => Pyrophosphate + CDP-DG(14:1(11Z)/15:0); enzyme: Phosphatidate cytidylyltransferase (CDS1), Phosphatidate cytidylyltransferase, mitochondrial (TAM41)
2. CDP-DG(14:1(11Z)/15:0) + Glycerol 3-phosphate => PGP(16:0/16:0) + Hydrogen Ion + Cytidine monophosphate; enzyme: CDP-diacylglycerol--glycerol-3-phosphate 3-phosphatidyltransferase (PGS1)
3. PGP(16:0/16:0) + water => phosphate + PG(16:0/16:0); enzyme: Phosphatidylglycerophosphatase GEP4, mitochondrial (GEP4)
4. PG(16:0/16:0) + CDP-DG(18:0/23:1(11Z)) => Cytidine monophosphate + Hydrogen Ion + CL(14:1(11Z)/15:0/18:0/23:1(11Z)); enzyme: Cardiolipin synthase (CRD1)
5. CL(14:1(11Z)/15:0/18:0/23:1(11Z)) => 1-MLCL(0:0/16:0/16:0/16:0); enzyme: Cld1p (N1P9W4)
6. 2-MLCL(16:0/16:0/16:0/0:0) => CL(14:1(11Z)/15:0/18:0/23:1(11Z)); enzyme: Taz1p (N1NWI7)

Proteins
Probable 1-acyl-sn-glycerol-3-phosphate acyltransferase (SLC1, YDL052C, P33333); Glycerol-3-phosphate O-acyltransferase 1 (GPT1, YBL011W, P32784); Glycerol-3-phosphate O-acyltransferase 2 (GPT2, YKR067W, P36148); Lysophospholipid acyltransferase (ALE1, YOR175C, Q08548); CDP-diacylglycerol--glycerol-3-phosphate 3-phosphatidyltransferase (PGS1, YCL004W, P25578); Phosphatidate cytidylyltransferase (CDS1, YBR029C, P38221); Cardiolipin synthase (CRD1, YDL142C, Q07560); Lipase 5 (TGL5, YOR081C, Q12043); Lipase 4 (TGL4, YKR089C, P36165); Phosphatidylglycerophosphatase GEP4, mitochondrial (GEP4, YHR100C, P38812); Taz1p (N1NWI7); Cld1p (N1P9W4); Mitochondrial distribution and morphology protein 35 (MDM35, YKL053C-A, O60200); Mitochondrial distribution and morphology protein 10 (MDM10, YAL010C, P18409); Maintenance of mitochondrial morphology protein 1 (MMM1, YLL006W, P41800); Mitochondrial distribution and morphology protein 34 (MDM34, YGL219C, P53083); Phosphatidate cytidylyltransferase, mitochondrial (TAM41, YGR046W, P53230); Protein UPS1, mitochondrial (UPS1, YLR193C, Q05776); Lysophosphatidic acid:oleoyl-CoA acyltransferase 1 (LOA1, YPR139C, Q06508); Mitochondrial distribution and morphology protein 12 (MDM12, YOL009C, Q92328)

Metabolites
Coenzyme A; Glycerol 3-phosphate; Pyrophosphate; LPA(16:0/0:0); Cytidine triphosphate; Palmityl-CoA; Dihydroxyacetone phosphate; Cytidine monophosphate; NADPH; NADP; hexadec-2-enoyl-CoA; palmitoyl-CoA; hydron; water; phosphate; PA(16:0/16:1(9Z)); CL(14:1(11Z)/15:0/18:0/23:1(11Z)); 1-MLCL(0:0/16:0/16:0/16:0); 2-MLCL(16:0/16:0/16:0/0:0); CDP-DG(14:1(11Z)/15:0); CDP-DG(18:0/23:1(11Z)); PA(14:1(11Z)/15:0); PGP(16:0/16:0); PG(16:0/16:0); Glycerone phosphate

Pathway: Cardiolipin Biosynthesis CL(14:1(11Z)/15:0/18:0/23:1(11Z)) (PW009772)